De Novo Triacylglycerol Biosynthesis TG(20:0/21:0/i-18:0) (SMP0033867, PW034769)

Organism: Homo sapiens
Category: Metabolite Pathway / Metabolic

Description
A triglyceride (TG, triacylglycerol, TAG, or triacylglyceride) is an ester derived from glycerol and three fatty acids. Triglycerides are the main constituents of body fat in humans and other animals, as well as vegetable fat. They are also present in the blood to enable the bidirectional transference of adipose fat and blood glucose from the liver, and are a major component of human skin oils. (Wikipedia) De novo biosynthesis of triglycerides is also known as the phosphatidic acid pathway, and it is mainly associated with the liver and adipose tissue. All membrane-localized enzymes are coloured dark green in the image. First, dihydroxyacetone phosphate (or glycerone phosphate) from glycolysis is used by the cytosolic enzyme glycerol-3-phosphate dehydrogenase [NAD(+)] to synthesize sn-glycerol 3-phosphate. Second, the mitochondrial outer membrane enzyme glycerol-3-phosphate acyltransferase esterifies an acyl-group to the sn-1 position of sn-glycerol 3-phosphate to form 1-acyl-sn-glycerol 3-phosphate (lysophosphatidic acid or LPA). The next three steps are localized to the endoplasmic reticulum membrane. The enzyme 1-acyl-sn-glycerol-3-phosphate acyltransferase converts LPA into phosphatidic acid (1,2-diacyl-sn-glycerol 3-phosphate) by esterifying an acyl-group to the sn-2 position of the glycerol backbone. Next, magnesium-dependent phosphatidate phosphatase catalyzes the conversion of phosphatidic acid into diacylglycerol. Last, the enzyme diacylglycerol O-acyltransferase synthesizes triacylglycerol from diacylglycerol and a fatty acyl-CoA.

Reactions and transport
1. NADH + Dihydroxyacetone phosphate + Hydrogen Ion => NAD + Glycerol 3-phosphate; catalyst: Glycerol-3-phosphate dehydrogenase [NAD(+)], cytoplasmic (GPD1)
2. Eicosanoyl-CoA + Glycerol 3-phosphate => Coenzyme A + LPA(20:0/0:0); catalyst: Glycerol-3-phosphate acyltransferase 1, mitochondrial (GPAM)
3. LPA(20:0/0:0) + Heneicosanoyl-CoA => Coenzyme A + PA(20:0/21:0); catalyst: 1-acyl-sn-glycerol-3-phosphate acyltransferase alpha (AGPAT1)
4. Water + PA(20:0/21:0) => DG(20:0/21:0/0:0) + Phosphate; catalyst: Phosphatidate phosphatase LPIN1 (LPIN1)
5. Isooctadecanoyl-CoA + DG(20:0/21:0/0:0) => Coenzyme A + TG(20:0/21:0/i-18:0); catalyst: Diacylglycerol O-acyltransferase 1 (DGAT1)

Linked pathways
Glycolysis via Dihydroxyacetone phosphate

Proteins
Glycerol-3-phosphate acyltransferase 1, mitochondrial (GPAM, Q9HCL2); Glycerol-3-phosphate dehydrogenase [NAD(+)], cytoplasmic (GPD1, P21695); 1-acyl-sn-glycerol-3-phosphate acyltransferase alpha (AGPAT1, Q99943); Diacylglycerol O-acyltransferase 1 (DGAT1, O75907); Phosphatidate phosphatase LPIN1 (LPIN1, Q14693)

Metabolites
Coenzyme A; DG(20:0/21:0/0:0); Dihydroxyacetone phosphate; Eicosanoyl-CoA; Glycerol 3-phosphate; Heneicosanoyl-CoA; Hydrogen Ion; Isooctadecanoyl-CoA; LPA(20:0/0:0); NAD; NADH; PA(20:0/21:0); Phosphate; TG(20:0/21:0/i-18:0); Water

References
PMID 18238778, PMID 21873652, PMID 16214399, PMID 8944226, PMID 24549054, PMID 7772607, PMID 14702039, PMID 17974005